Pathway: Bacterial secretion system - Brucella melitensis bv. 3 Ether
KEGG pathway bmee03070
Organism: Brucella melitensis bv. 3 Ether (Prokaryotes > Bacteria > Alphaproteobacteria > Brucella)
Projected from a reference pathway through KEGG orthologs, so not all of it need apply to this organism.
Class: Environmental Information Processing > Membrane transport

Gram-negative bacteria secrete a wide range of proteins whose functions include biogenesis of organelles, such as pilli and flagella, nutrient acquisition, virulence, and efflux of drugs and other toxins. Six distinct secretion systems have been shown to mediate protein export through the inner and outer membranes of Gram-negative bacteria. These pathways are highly conserved throughout the Gram-negative bacterial species. In Gram-positive bacteria, secreted proteins are commonly translocated across the single membrane by the Sec pathway or the two-arginine (Tat) pathway.

Genes
- bepC (DK62_475): outer membrane efflux protein BepC [K12340]
- secD (DK62_104): export membrane protein SecD [K12257]
- secD (DK62_522): export membrane protein SecD [K12257]
- secE (DK62_177): preprotein translocase, SecE subunit [K03073]
- secG (DK62_287): preprotein translocase, SecG subunit [K03075]
- secY (DK62_211): preprotein translocase, SecY subunit [K03076]
- yajC (DK62_523): preprotein translocase, YajC subunit [K03210]
- yidC (DK62_2432): membrane protein insertase, YidC/Oxa1 family [K03217]
- secA (DK62_1632): preprotein translocase, SecA subunit [K03070; EC 7.4.2.8]
- ftsY (DK62_1641): signal recognition particle-docking protein FtsY [K03110]
- secB (DK62_1509): protein-export chaperone SecB [K03071]
- ffh (DK62_1741): signal recognition particle protein [K03106; EC 3.6.5.4]
- tatA (DK62_531): twin arginine-targeting translocase, TatA/E family protein [K03116]
- tatB (DK62_530): twin arginine-targeting protein translocase TatB [K03117]
- tatC (DK62_529): twin arginine-targeting protein translocase TatC [K03118]
- DK62_2182: transglycosylase SLT domain protein [K03194]
- DK62_2183: trbC/VIRB2 family protein [K03197]
- DK62_2184: type IV secretory pathway, VirB3-like family protein [K03198]
- virB5 (DK62_2186): P-type DNA transfer protein VirB5 [K03200]
- DK62_2188: putative traI protein [K03202]
- virB9 (DK62_2190): P-type conjugative transfer protein VirB9 [K03204]
- DK62_2187: trbL/VirB6 plasmid conjugal transfer family protein [K03201]
- virB8 (DK62_2189): type IV secretion system protein virB8 [K03203]
- DK62_2191: bacterial conjugation TrbI-like family protein [K03195]
- ptlC (DK62_2185): type IV secretion system protein ptlC [K03199; EC 7.4.2.8]
- virB11 (DK62_2192): P-type DNA transfer ATPase VirB11 [K03196; EC 7.4.2.8]
